One subsystem of AGORA2 Enterococcus faecalis TX0312, a genome-scale metabolic model of Enterococcus faecalis TX0312, version 2.01: 22 reactions and 17 genes.

1. Carbamoyl-Phosphate Synthase (Glutamine-Hydrolysing), EC 6.3.5.5
   2 ATP + L-glutamine + Water + Bicarbonate -> 2 ADP + Carbamoyl phosphate + L-glutamate + 2 proton + hydrogenphosphate  (cytosol)
   Genes: 749505.3.2230_1.peg or 749505.3.2231_4.peg

2. aspartate carbamoyltransferase, EC 2.1.3.2
   L-aspartate + Carbamoyl phosphate -> N-Carbamoyl-L-aspartate + proton + hydrogenphosphate  (cytosol)
   Genes: 749505.3.2233_5.peg

3. Dihydroorotase, EC 3.5.2.3
   (S)-dihydroorotate + Water <-> N-Carbamoyl-L-aspartate + proton  (cytosol)
   Genes: 749505.3.2232_6.peg

4. CTP Synthase (Glutamine), EC 6.3.4.2
   ATP + L-glutamine + Water + UTP -> ADP + CTP + L-glutamate + 2 proton + hydrogenphosphate  (cytosol)
   Genes: 749505.3.1754_19.peg

5. Fumarate dependent DHORD, EC 1.3.98.1
   (S)-dihydroorotate + Fumarate -> Orotate + Succinate  (cytosol)
   Genes: 749505.3.1216_9.peg

6. Orotidine-5-phosphate pyrophosphate phosphoribosyltransferase, EC 2.4.2.10
   Orotate + 5-Phospho-alpha-D-ribose 1-diphosphate -> Orotidine 5-phosphate + Diphosphate  (cytosol)
   Genes: 749505.3.2226_13.peg

7. Orotidine-5-Phosphate Decarboxylase, EC 4.1.1.23
   proton + Orotidine 5-phosphate -> Carbon dioxide + UMP  (cytosol)
   Genes: 749505.3.2227_14.peg

8. Uridine Kinase (ATP:Uridine), EC 2.7.1.213, 2.7.1.48
   ATP + Uridine -> ADP + proton + UMP  (cytosol)
   Genes: HMPREF9508_RS04440 or WP_002355702.1

9. cytidine kinase (dCTP:Cytidine), EC 2.7.1.48
   Cytidine + dCTP -> CMP + dCDP + proton  (cytosol)
   Genes: HMPREF9508_RS04440

10. cytidine kinase (dUTP:Cytidine), EC 2.7.1.48
   Cytidine + dUTP -> CMP + dUDP + proton  (cytosol)
   Genes: HMPREF9508_RS04440

11. cytidine kinase (dATP:Cytidine), EC 2.7.1.48
   Cytidine + dATP -> CMP + dADP + proton  (cytosol)
   Genes: HMPREF9508_RS04440

12. cytidine kinase (dGTP:Cytidine), EC 2.7.1.48
   Cytidine + dGTP -> CMP + dGDP + proton  (cytosol)
   Genes: HMPREF9508_RS04440

13. cytidine kinase (dTTP:Cytidine), EC 2.7.1.48
   Cytidine + dTTP -> CMP + dTDP + proton  (cytosol)
   Genes: HMPREF9508_RS04440

14. uridine kinase (GTP:Uridine), EC 2.7.1.48
   GTP + Uridine -> GDP + proton + UMP  (cytosol)
   Genes: HMPREF9508_RS04440 or WP_002355702.1

15. uridine kinase (ITP:Uridine), EC 2.7.1.48
   ITP(3-) + Uridine -> proton + IDP(3-) + UMP  (cytosol)
   Genes: HMPREF9508_RS04440 or WP_002355702.1

16. uridine kinase (UTP:Uridine), EC 2.7.1.48
   Uridine + UTP -> proton + UDP + UMP  (cytosol)
   Genes: HMPREF9508_RS04440

17. uridine kinase (dCTP:Uridine), EC 2.7.1.48
   dCTP + Uridine -> dCDP + proton + UMP  (cytosol)
   Genes: HMPREF9508_RS04440

18. uridine kinase (dUTP:Uridine), EC 2.7.1.48
   dUTP + Uridine -> dUDP + proton + UMP  (cytosol)
   Genes: HMPREF9508_RS04440

19. uridine kinase (dATP:Uridine), EC 2.7.1.48
   dATP + Uridine -> dADP + proton + UMP  (cytosol)
   Genes: HMPREF9508_RS04440

20. uridine kinase (dGTP:Uridine), EC 2.7.1.48
   dGTP + Uridine -> dGDP + proton + UMP  (cytosol)
   Genes: HMPREF9508_RS04440

21. uridine kinase (dTTP:Uridine), EC 2.7.1.48
   dTTP + Uridine -> dTDP + proton + UMP  (cytosol)
   Genes: HMPREF9508_RS04440

22. yUMP synthetase, EC 4.2.1.70
   alpha-D-Ribose 5-phosphate + uracil <-> Water + Pseudouridine 5-phosphate  (cytosol)
   Genes: ((HMPREF9508_RS10750 or HMPREF9508_RS03945) and HMPREF9508_RS12745) or (unknown gene and HMPREF9508_RS05390 and unknown gene and HMPREF9508_RS14575 and (WP_002357624.1 or HMPREF9508_RS13690) and unknown gene)

Subsystem: Pyrimidine synthesis